A KEGG organism pathway
Organism: Serratia marcescens subsp. marcescens Db11 (Prokaryotes > Bacteria > Enterobacteria > Serratia)
The steps and any description are KEGG's general ones. This genome's genes are matched to them by orthology.

## Genes
recJ (SMDB11_3277): ssDNA exonuclease, 5'--> 3'-specific [K07462; EC 3.1.-.-]
ssb (SMDB11_3693): single-stranded DNA-binding protein [K03111]
recF (SMDB11_4153): gap repair protein [K03629]
recO (SMDB11_3054): gap repair protein [K03584]
recR (SMDB11_0380): recombination protein RecR [K06187]
recA (SMDB11_0158): DNA strand exchange and recombination protein with protease and nuclease activity [K03553]
polA (SMDB11_4099): DNA polymerase I [K02335; EC 2.7.7.7]
ruvA (SMDB11_2046): component of RuvABC resolvasome, regulatory subunit [K03550]
ruvB (SMDB11_2045): ATP-dependent DNA helicase, component of RuvABC resolvasome [K03551; EC 5.6.2.4]
ruvC (SMDB11_2047): component of RuvABC resolvasome, endonuclease [K01159; EC 3.1.21.10]
recG (SMDB11_4083): ATP-dependent DNA helicase [K03655; EC 5.6.2.4]
recB (SMDB11_3207): exonuclease V subunit beta [K03582; EC 3.1.11.5]
recC (SMDB11_3209): exonuclease V subunit gamma [K03583; EC 3.1.11.5]
recD (SMDB11_3206): exonuclease V subunit alpha [K03581; EC 3.1.11.5]
dnaE (SMDB11_3163): DNA polymerase III, alpha subunit [K02337; EC 2.7.7.7]
dnaN (SMDB11_4152): DNA polymerase III, beta subunit [K02338; EC 2.7.7.7]
dnaX (SMDB11_0378): DNA polymerase III/DNA elongation factor III, tau and gamma subunits [K02343; EC 2.7.7.7]
holA (SMDB11_0448): DNA polymerase III, delta subunit [K02340; EC 2.7.7.7]
holB (SMDB11_1170): DNA polymerase III, delta prime subunit [K02341; EC 2.7.7.7]
dnaQ (SMDB11_0194): DNA polymerase III, epsilon subunit [K02342; EC 2.7.7.7]
holE (SMDB11_1212): DNA polymerase III, theta subunit [K02345; EC 2.7.7.7]
SMDB11_2541: DNA polymerase III, theta subunit [K02345; EC 2.7.7.7]
holC (SMDB11_4614): DNA polymerase III, chi subunit [K02339; EC 2.7.7.7]
holD (SMDB11_4730): DNA polymerase III, psi subunit [K02344; EC 2.7.7.7]
priA (SMDB11_4013): primosome assembly protein PriA [K04066; EC 5.6.2.4]
priB (SMDB11_4498A): primosomal protein N [K02686]
priC (SMDB11_0375): primosomal replication protein N'' [K04067]

The pathway described above: Homologous recombination - Serratia marcescens subsp. marcescens Db11
KEGG pathway smac03440
Class: Genetic Information Processing > Replication and repair

Homologous recombination (HR) is essential for the accurate repair of DNA double-strand breaks (DSBs), potentially lethal lesions. HR takes place in the late S-G2 phase of the cell cycle and involves the generation of a single-stranded region of DNA, followed by strand invasion, formation of a Holliday junction, DNA synthesis using the intact strand as a template, branch migration and resolution. It is investigated that RecA/Rad51 family proteins play a central role. The breast cancer susceptibility protein Brca2 and the RecQ helicase BLM (Bloom syndrome mutated) are tumor suppressors that maintain genome integrity, at least in part, through HR.
